AGORA2 Streptococcus sanguinis SK160: genome-scale metabolic model of Streptococcus sanguinis SK160 (version 2.01)
AGORA2 reconstructs the metabolism of human-associated microbes: drafts from KBase/ModelSEED refined with the DEMETER pipeline (Heinken et al. 2023, PMID 36658342).

The model has 1485 reactions, 1439 metabolites and 1021 genes. Metabolites by compartment: cytosol 1300, extracellular space 139.

Subsystems (reactions, genes):
- Glycerophospholipid metabolism: 198, 51
- Exchange/demand reaction: 151, 123
- Transport, extracellular: 139, 120
- Fatty acid synthesis: 105, 5
- Cell wall biosynthesis: 62, 40
- Nucleotide interconversion: 60, 48
- Glycolysis/gluconeogenesis: 33, 51
- Xenobiotics metabolism: 33, 30
- Vitamin B12 metabolism: 30, 26
- Folate metabolism: 29, 36
- Valine, leucine, and isoleucine metabolism: 26, 19
- Methionine and cysteine metabolism: 26, 37
- Pyrimidine synthesis: 22, 18
- Aminosugar metabolism: 21, 31
- Arginine and proline metabolism: 20, 26
- Pyruvate metabolism: 20, 38
- Peptide metabolism: 19, 4
- Starch and sucrose metabolism: 18, 15
- Histidine metabolism: 17, 24
- Pyrimidine catabolism: 17, 22
- Ubiquinone and other terpenoid-quinone biosynthesis: 16, 1
- Phenylalanine metabolism: 16, 24
- Pentose phosphate pathway: 16, 20
- Flavonoid, isoflavonoid, and polyphenol metabolism: 15, 15
- Purine catabolism: 14, 17
- Tryptophan metabolism: 14, 19
- NAD metabolism: 14, 18
- Galactose metabolism: 13, 22
- Glycine, serine, alanine, and threonine metabolism: 13, 19
- Reactions with no subsystem: 13, 13
- Pentose and glucuronate interconversions: 12, 14
- Fructose and mannose metabolism: 12, 20
- Purine synthesis: 11, 11
- Lysine metabolism: 10, 11
- CoA synthesis: 10, 12
- Sphingolipid metabolism: 9, 10
- Alanine and aspartate metabolism: 9, 10
- Propanoate metabolism: 8, 13
- Vitamin B6 metabolism: 8, 9
- Urea cycle: 8, 9
- Glutamate metabolism: 8, 10
- Tyrosine metabolism: 7, 21
- Heme synthesis: 7, 8
- Inositol phosphate metabolism: 7, 8
- Squalene and cholesterol synthesis: 7, 16
- Miscellaneous: 7, 13
- Beta-alanine metabolism: 6, 11
- Butanoate metabolism: 6, 8
- Sulfur metabolism: 6, 10
- Glutathione metabolism: 6, 6
- Vitamin B2 metabolism: 6, 12
- Terpenoid backbone biosynthesis: 6, 4
- Plant polysaccharide degradation: 5, 6
- Citric acid cycle: 5, 6
- N-glycan degradation: 5, 8
- Cholesterol metabolism: 5, 5
- O-glycan degradation: 5, 4
- Thiamine metabolism: 5, 10
- Nucleotide salvage pathway: 4, 7
- Phenylpropanoid biosynthesis: 4, 2
- Drug metabolism: 4, 2
- Nucleotide sugar metabolism: 4, 9
- Glyoxylate and dicarboxylate metabolism: 4, 6
- Vitamin A metabolism: 4, 9
- Unassigned: 4, 7
- Benzoate degradation: 3, 4
- Zeatin biosynthesis: 3, 3
- Aminobenzoate degradation: 3, 4
- Fatty acid oxidation: 3, 5
- Tetrahydrobiopterin metabolism: 3, 2
- Lipopolysaccharide biosynthesis: 3, 5
- Atrazine degradation: 2, 4
- C5-branched dibasic acid metabolism: 2, 4
- Ascorbate and aldarate metabolism: 2, 4
- Bile acid metabolism: 2, 3
- tRNA Charging: 2, 4
- Geraniol degradation: 2, 4
- Xylene degradation: 2, 1
- Histone phosphorylation: 2, 4
- Limonene and pinene degradation: 2, 2
- ROS detoxification: 2, 5
- Taurine and hypotaurine metabolism: 2, 4
- Others: 2, 8
- Carbon fixation pathways in prokaryotes: 1, 1
- Steroid metabolism: 1, 1
- Biotin metabolism: 1, 4
- Toluene degradation: 1, 1
- Nicotine degradation: 1, 1
- Heparan sulfate degradation: 1, 1
- Glycosphingolipid metabolism: 1, 4
- Arachidonic acid metabolism: 1, 1
- Biosynthesis of siderophore group nonribosomal peptides: 1, 4
- Primary amine metabolism: 1, 2
- Oxalate metabolism: 1, 1
- Cyanoamino acid metabolism: 1, 2
- Oxidative phosphorylation: 1, 2
- Lipoate metabolism: 1, 1
- Isoquinoline alkaloid biosynthesis: 1, 1
- Carbon fixation in photosynthetic organisms: 1, 1
- Selenoamino acid metabolism: 1, 4
- CoA catabolism: 1, 1
- Bile acid synthesis: 1, 6